Cytoskeleton in muscle cells - Mycobacterium sp. KMS
KEGG pathway mkm04820
Organism: Mycobacterium sp. KMS (Prokaryotes > Bacteria > Actinomycetota > Mycobacterium)
Derived from the reference map by orthology, which does not show that the pathway is active here.
Class: Cellular Processes > Cell motility

## Genes
* Mkms_3715: PE-PGRS family protein [K19720]
* Mkms_4326: enolase [K01689; EC 4.2.1.11]
